One subsystem of GCA_013304445.1 (dienerlab/2026_strain_course), a genome-scale metabolic model of an organism or community that the file does not name: 3 reactions and 1 gene.

1. UDPglucose 4-epimerase, EC 5.1.3.2
   UDP-glucose ⇌ UDP-galactose  (cytosol)
   Genes: JAAITA010000006_1_114
   MetaNetX MNXR105057

2. UDP-N-acetyl-D-glucosamine 4-epimerase, EC 5.1.3.2
   UDP-N-acetylglucosamine ⇌ UDP-N-acetyl-D-galactosamine  (cytosol)
   Genes: JAAITA010000006_1_114
   KEGG R00418; MetaNetX MNXR105027

3. dTDPglucose 4-epimerase, EC 5.1.3.2
   dTDPglucose ⇌ dTDP-galactose  (cytosol)
   Genes: JAAITA010000006_1_114
   KEGG R02984; MetaNetX MNXR107867

Subsystem: UDP-alpha-D-galactose biosynthesis